Propanoate metabolism in Mycoplasma fermentans (strain ATCC 19989 / NBRC 14854 / NCTC 10117 / PG18)
Subsystem of Path2Models BMID000000142375, a genome-scale metabolic model of Mycoplasma fermentans (strain ATCC 19989 / NBRC 14854 / NCTC 10117 / PG18). It holds 2 reactions and 2 genes.
The model assigns no subsystems; reactions are grouped by the KEGG pathway of their KEGG reaction, so a group may be only a fragment of its pathway. Arrows are two-way because the pipeline did not curate directions.

reaction | equation | compartment | EC | gene rule | PMID
MNXR4375_i: ATP:propanoate phosphotransferase | ATP + propionate ⇌ propanoyl phosphate + ADP | intracellular | 2.7.2.1, 2.7.2.15 | MBIO_0237 | -
MNXR4501_i: propanoyl-CoA:phosphate propanoyltransferase | CoA + propanoyl phosphate ⇌ propionyl-CoA(4-) + phosphate | intracellular | 2.3.1.8, 2.3.1.n10 | MBIO_0238 | -

Genes: MBIO_0238, MBIO_0237